One subsystem of AGORA2 Actinobacillus pleuropneumoniae L20, a genome-scale metabolic model of Actinobacillus pleuropneumoniae L20, version 2.01: 15 reactions and 10 genes.

- L-aspartate + Fumarate → H+ + Iminoaspartate + Succinate in the cytosol. L-aspartate oxidase (EC 1.4.3.16), no gene assigned.
- Dihydroxyacetone phosphate + Iminoaspartate → 2 H2O + phosphate + quinolinate(2-) in the cytosol. quinolinate synthase (EC 4.1.99.-), no gene assigned.
- 2 H+ + 5-Phospho-alpha-D-ribose 1-diphosphate + quinolinate(2-) → CO2 + Nicotinate D-ribonucleotide + Diphosphate in the cytosol. Nicotinate-Nucleotide Diphosphorylase (Carboxylating) (EC 2.4.2.19), no gene assigned.
- 5,6-Dimethylbenzimidazole + Nicotinate D-ribonucleotide → N1-(5-Phospho-alpha-D-ribosyl)-5,6-dimethylbenzimidazole + H+ + Nicotinate in the cytosol. Nicotinate-nucleotide dimethylbenzimidazole phosphoribosyltransferase (EC 2.4.2.21), no gene assigned.
- H+ + Nicotinate + alpha-D-Ribose 1-phosphate ⇌ Nicotinate D-ribonucleoside + phosphate in the cytosol. nucleotide phosphatase (EC 2.4.2.1), encoded by g.1403.peg.751.
- Nicotinate D-ribonucleotide + Diphosphate ⇌ H+ + Nicotinate + 5-Phospho-alpha-D-ribose 1-diphosphate in the cytosol. Nicotinate D-Ribonucleotide:Pyrophosphate Phosphoribosyltransferase (EC 2.4.2.11), no gene assigned.
- H+ + Nicotinamide + 5-Phospho-alpha-D-ribose 1-diphosphate → NMN + Diphosphate in the cytosol. Nicotinamide Ribotide (NMN) Synthetase (EC 2.4.2.12), encoded by g.1403.peg.1618 or g.1403.peg.1945.
- ATP + H+ + NMN → NAD+ + Diphosphate in the cytosol. nicotinamide-nucleotide adenylyltransferase (EC 2.7.7.1, 2.7.7.18), encoded by g.1403.peg.1165.
- ADP + H+ + NMN → ATP + N-Ribosylnicotinamide in the cytosol. NMN phosphatase (EC 3.1.3.2), encoded by ((g.1403.peg.1165)) or ((g.1403.peg.1359)).
- phosphate + N-Ribosylnicotinamide ⇌ H+ + Nicotinamide + alpha-D-Ribose 1-phosphate in the cytosol. Purine-Nucleoside Phosphorylase (EC 2.4.2.-, 2.4.2.1), encoded by g.1403.peg.751.
- H2O + NMN ⇌ Ammonium + Nicotinate D-ribonucleotide in the cytosol. Nicotinamide-D-Ribonucleotide Amidohydrolase (EC 3.5.1.42), no gene assigned.
- H2O + Nicotinate D-ribonucleotide → Nicotinate D-ribonucleoside + phosphate in the cytosol. Nicotinate D-Ribonucleotide Phosphohydrolase (EC 3.1.3.-, 3.1.3.5), encoded by g.1403.peg.640 or g.1403.peg.1214.
- ATP + NAD+ → ADP + H+ + NADP+ in the cytosol. NAD Kinase (EC 2.7.1.23), encoded by g.1403.peg.1742.
- dTTP + NAD+ → dTDP + H+ + NADP+ in the cytosol. NAD kinase (dTTP) (EC 2.7.1.23), encoded by g.1403.peg.1742.
- NAD+ + NADPH ⇌ NADH + NADP+ in the cytosol. NAD(P) transhydrogenase (B-specific) (EC 1.6.1.1), encoded by ((g.1403.peg.1379)) or ((g.1403.peg.1244)).

Genes: g.1403.peg.1742, g.1403.peg.1165, g.1403.peg.1359, g.1403.peg.1618, g.1403.peg.1945, g.1403.peg.751, g.1403.peg.640, g.1403.peg.1214, g.1403.peg.1379, g.1403.peg.1244

Subsystem: NAD metabolism